Pathway: Metabolic pathways - Pseudomonas mediterranea (part 3 of 10)
KEGG pathway pmed01100
Organism: Pseudomonas mediterranea (Prokaryotes > Bacteria > other Gammaproteobacteria > Pseudomonas)
Derived from the reference map by orthology, which does not show that the pathway is active here.

Pyridoxal phosphate biosynthesis, erythrose-4P => pyridoxal-P (module M00124, complete in this genome):
Step 7: Pyridoxine phosphate <=> Pyridoxal phosphate. Pyridoxine phosphate + Oxygen <=> Hydrogen peroxide + Pyridoxal phosphate (R00278, EC 1.4.3.5). Catalysed by pyridoxamine 5'-phosphate oxidase: pdxH (E3Z27_06210), pdxH (E3Z27_15805).

Betaine degradation, bacteria, betaine => pyruvate (module M00975, complete in this genome):
Step 1: Betaine <=> N,N-Dimethylglycine. Betaine + NADH + H+ + Oxygen <=> N,N-Dimethylglycine + NAD+ + Formaldehyde + H2O (R13016, EC 1.14.13.251). Catalysed by glycine betaine monooxygenase A: gbcA (E3Z27_26080); glycine betaine monooxygenase B: gbcB (E3Z27_26075).
Step 2: N,N-Dimethylglycine <=> Sarcosine. N,N-Dimethylglycine + 2 Oxidized ferredoxin + H2O <=> Sarcosine + Formaldehyde + 2 Reduced ferredoxin + 2 H+ (R13028, EC 1.5.7.3). Catalysed by N,N-dimethylglycine/sarcosine dehydrogenase: dgcA (E3Z27_26120); N,N-dimethylglycine/sarcosine dehydrogenase ferredoxin subunit: dgcB (E3Z27_26115); N,N-dimethylglycine/sarcosine catabolism electron transfer flavoprotein subunit alpha: E3Z27_26110; N,N-dimethylglycine/sarcosine catabolism electron transfer flavoprotein subunit beta: E3Z27_26105.
Step 3: Sarcosine <=> Glycine. Sarcosine + H2O + Oxygen <=> Glycine + Formaldehyde + Hydrogen peroxide (R00610, EC 1.5.3.1). Catalysed by sarcosine oxidase, subunit alpha: E3Z27_26045; sarcosine oxidase, subunit beta: E3Z27_26050; sarcosine oxidase, subunit gamma: soxG (E3Z27_26040). Alternatively: Sarcosine + Tetrahydrofolate + Oxygen <=> Glycine + 5,10-Methylenetetrahydrofolate + Hydrogen peroxide (R12967, EC 1.5.3.24). Catalysed by sarcosine oxidase, subunit alpha: E3Z27_26045; sarcosine oxidase, subunit beta: E3Z27_26050; sarcosine oxidase, subunit gamma: soxG. Alternatively: Sarcosine + 2 Oxidized ferredoxin + H2O <=> Glycine + Formaldehyde + 2 Reduced ferredoxin + 2 H+ (R13029, EC 1.5.7.3). Catalysed by N,N-dimethylglycine/sarcosine dehydrogenase: dgcA; N,N-dimethylglycine/sarcosine dehydrogenase ferredoxin subunit: dgcB; N,N-dimethylglycine/sarcosine catabolism electron transfer flavoprotein subunit alpha: E3Z27_26110; N,N-dimethylglycine/sarcosine catabolism electron transfer flavoprotein subunit beta: E3Z27_26105.
Step 4: Glycine <=> L-Serine. 5,10-Methylenetetrahydrofolate + Glycine + H2O <=> Tetrahydrofolate + L-Serine (R00945, EC 2.1.2.1). Catalysed by glycine hydroxymethyltransferase: E3Z27_24300, E3Z27_26055.
Step 5: L-Serine <=> Pyruvate. L-Serine <=> Pyruvate + Ammonia (R00220, EC 4.3.1.17, 4.3.1.19). Catalysed by L-serine dehydratase: E3Z27_22215, E3Z27_26200; threonine dehydratase: ilvA (E3Z27_01165), ilvA (E3Z27_13545).

Tryptophan biosynthesis, chorismate => tryptophan (module M00023, complete in this genome):
Step 1: Chorismate <=> Anthranilate. Chorismate + Ammonia <=> Anthranilate + Pyruvate + H2O (R00985, EC 4.1.3.27). Catalysed by anthranilate synthase component I: E3Z27_25625; anthranilate synthase component II: E3Z27_25615. Alternatively: Chorismate + L-Glutamine <=> Anthranilate + Pyruvate + L-Glutamate (R00986, EC 4.1.3.27). Catalysed by anthranilate synthase component I: E3Z27_25625; anthranilate synthase component II: E3Z27_25615.
Step 2: Anthranilate <=> N-(5-Phospho-D-ribosyl)anthranilate. N-(5-Phospho-D-ribosyl)anthranilate + Diphosphate <=> Anthranilate + 5-Phospho-alpha-D-ribose 1-diphosphate (R01073, EC 2.4.2.18). Catalysed by anthranilate phosphoribosyltransferase: trpD (E3Z27_25610).
Step 3: N-(5-Phospho-D-ribosyl)anthranilate <=> 1-(2-Carboxyphenylamino)-1-deoxy-D-ribulose 5-phosphate (R03509, EC 5.3.1.24). Catalysed by phosphoribosylanthranilate isomerase: E3Z27_18880.
Step 4: 1-(2-Carboxyphenylamino)-1-deoxy-D-ribulose 5-phosphate <=> Indoleglycerol phosphate. 1-(2-Carboxyphenylamino)-1-deoxy-D-ribulose 5-phosphate <=> Indoleglycerol phosphate + CO2 + H2O (R03508, EC 4.1.1.48). Catalysed by indole-3-glycerol phosphate synthase: trpC (E3Z27_25605).
Step 5: Indoleglycerol phosphate <=> L-Tryptophan. L-Serine + Indoleglycerol phosphate <=> L-Tryptophan + D-Glyceraldehyde 3-phosphate + H2O (R02722, EC 4.2.1.20). Catalysed by tryptophan synthase alpha chain: E3Z27_00615; tryptophan synthase beta chain: trpB (E3Z27_00610).

Ornithine biosynthesis, glutamate => ornithine (module M00028, complete in this genome):
Step 1: L-Glutamate <=> N-Acetyl-L-glutamate. Acetyl-CoA + L-Glutamate <=> CoA + N-Acetyl-L-glutamate (R00259, EC 2.3.1.1). Catalysed by glutamate N-acetyltransferase / amino-acid N-acetyltransferase: argJ (E3Z27_22450).
Step 2: N-Acetyl-L-glutamate <=> N-Acetyl-L-glutamate 5-phosphate. ATP + N-Acetyl-L-glutamate <=> ADP + N-Acetyl-L-glutamate 5-phosphate (R02649, EC 2.7.2.8). Catalysed by acetylglutamate kinase: argB (E3Z27_27510).
Step 3: N-Acetyl-L-glutamate 5-phosphate <=> N-Acetyl-L-glutamate 5-semialdehyde. N-Acetyl-L-glutamate 5-semialdehyde + Orthophosphate + NADP+ <=> N-Acetyl-L-glutamate 5-phosphate + NADPH + H+ (R03443, EC 1.2.1.38). Catalysed by N-acetyl-gamma-glutamyl-phosphate reductase: E3Z27_25550.
Step 4: N-Acetyl-L-glutamate 5-semialdehyde <=> N-Acetylornithine. N-Acetylornithine + 2-Oxoglutarate <=> N-Acetyl-L-glutamate 5-semialdehyde + L-Glutamate (R02283, EC 2.6.1.11). Catalysed by acetylornithine/N-succinyldiaminopimelate aminotransferase: E3Z27_04620.
Step 5: N-Acetylornithine <=> L-Ornithine. N-Acetylornithine + H2O <=> Acetate + L-Ornithine (R00669, EC 3.5.1.16). Catalysed by acetylornithine deacetylase: argE (E3Z27_15635), argE (E3Z27_17345), argE (E3Z27_26955). Alternatively: N-Acetylornithine + L-Glutamate <=> L-Ornithine + N-Acetyl-L-glutamate (R02282, EC 2.3.1.35). Catalysed by glutamate N-acetyltransferase / amino-acid N-acetyltransferase: argJ.

Pyrimidine degradation, uracil => beta-alanine, thymine => 3-aminoisobutanoate (module M00046, complete in this genome):
Step 1: Uracil <=> 5,6-Dihydrouracil. 5,6-Dihydrouracil + NAD+ <=> Uracil + NADH + H+ (R00977, EC 1.3.1.1). Catalysed by dihydropyrimidine dehydrogenase (NAD+) subunit PreT: E3Z27_16715; dihydropyrimidine dehydrogenase (NAD+) subunit PreA: preA (E3Z27_16720).
Step 2: 5,6-Dihydrouracil <=> 3-Ureidopropionate. 5,6-Dihydrouracil + H2O <=> 3-Ureidopropionate (R02269, EC 3.5.2.2). Catalysed by dihydropyrimidinase: hydA (E3Z27_16710).
Step 3: 3-Ureidopropionate <=> beta-Alanine. 3-Ureidopropionate + H2O <=> beta-Alanine + CO2 + Ammonia (R00905, EC 3.5.1.6). Catalysed by beta-ureidopropionase / N-carbamoyl-L-amino-acid hydrolase: E3Z27_10100, E3Z27_16700.
Step 4: New starting compound: Thymine <=> (R)-5,6-Dihydrothymine. (R)-5,6-Dihydrothymine + NAD+ <=> Thymine + NADH + H+ (R11026, EC 1.3.1.1). Catalysed by dihydropyrimidine dehydrogenase (NAD+) subunit PreT: E3Z27_16715; dihydropyrimidine dehydrogenase (NAD+) subunit PreA: preA.
Step 5: (R)-5,6-Dihydrothymine <=> (R)-3-Ureidoisobutyrate. (R)-5,6-Dihydrothymine + H2O <=> (R)-3-Ureidoisobutyrate (R03055, EC 3.5.2.2). Catalysed by dihydropyrimidinase: hydA.
Step 6: (R)-3-Ureidoisobutyrate <=> (R)-3-Amino-2-methylpropanoate. (R)-3-Ureidoisobutyrate + H2O <=> (R)-3-Amino-2-methylpropanoate + CO2 + Ammonia (R04666, EC 3.5.1.6). Catalysed by beta-ureidopropionase / N-carbamoyl-L-amino-acid hydrolase: E3Z27_10100, E3Z27_16700.

Threonine biosynthesis, aspartate => homoserine => threonine (module M00018, complete in this genome):
Step 1: L-Aspartate <=> 4-Phospho-L-aspartate. Reaction R00480 (E3Z27_21690), as in step 1 of module M00016.
Step 2: 4-Phospho-L-aspartate <=> L-Aspartate 4-semialdehyde. Reaction R02291 (asd), as in step 2 of module M00016.
Step 3: L-Aspartate 4-semialdehyde <=> L-Homoserine. L-Homoserine + NAD+ <=> L-Aspartate 4-semialdehyde + NADH + H+ (R01773, EC 1.1.1.3). Catalysed by homoserine dehydrogenase: E3Z27_05225. Alternatively: L-Homoserine + NADP+ <=> L-Aspartate 4-semialdehyde + NADPH + H+ (R01775, EC 1.1.1.3). Catalysed by homoserine dehydrogenase: E3Z27_05225.
Step 4: L-Homoserine <=> O-Phospho-L-homoserine. ATP + L-Homoserine <=> ADP + O-Phospho-L-homoserine (R01771, EC 2.7.1.39). Catalysed by phosphoserine / homoserine phosphotransferase: thrH (E3Z27_19300); homoserine kinase type II: E3Z27_00145.
Step 5: O-Phospho-L-homoserine <=> L-Threonine. O-Phospho-L-homoserine + H2O <=> L-Threonine + Orthophosphate (R01466, EC 4.2.3.1). Catalysed by threonine synthase: E3Z27_05230.

Pyrimidine deoxyribonucleotide biosynthesis, UDP => dTTP (module M00938, complete in this genome):
Step 1: UDP <=> dUDP. Reaction R02018 (E3Z27_21515, E3Z27_21780), as in step 7 of module M00053.
Step 2: dUDP <=> dUTP. Reaction R02331 (E3Z27_04955), as in step 8 of module M00053.
Step 3: dUTP <=> dUMP. dUTP + H2O <=> dUMP + Diphosphate (R02100, EC 3.6.1.23). Catalysed by dUTP diphosphatase: E3Z27_27500.
Step 4: dUMP <=> dTMP. dUMP + 5,10-Methylenetetrahydrofolate <=> Dihydrofolate + dTMP (R02101, EC 2.1.1.45). Catalysed by thymidylate synthase: E3Z27_01125.
Step 5: dTMP <=> dTDP. ATP + dTMP <=> ADP + dTDP (R02094, EC 2.7.4.9). Catalysed by dTMP kinase: E3Z27_19675.
Step 6: dTDP <=> dTTP. ATP + dTDP <=> ADP + dTTP (R02093, EC 2.7.4.6). Catalysed by nucleoside-diphosphate kinase: E3Z27_04955.

Adenine ribonucleotide degradation, AMP => Urate (module M00958, complete in this genome):
Step 1: AMP <=> IMP. Reaction R00181. No gene is listed for this step.
Step 2: IMP <=> Inosine. IMP + H2O <=> Inosine + Orthophosphate (R01126, EC 3.1.3.5, 3.1.3.-). Catalysed by 5'-nucleotidase: E3Z27_08595; 5'/3'-nucleotidase: surE (E3Z27_05710); GMP/IMP 5'-nucleotidase: E3Z27_01415.
Step 3: From the substrate of step 1: AMP <=> Adenosine. AMP + H2O <=> Adenosine + Orthophosphate (R00183, EC 3.1.3.5). Catalysed by 5'-nucleotidase: E3Z27_08595; 5'/3'-nucleotidase: surE.
Step 4: Adenosine <=> Inosine. Adenosine + H2O <=> Inosine + Ammonia (R01560, EC 3.5.4.4). Catalysed by purine-nucleoside/S-methyl-5'-thioadenosine phosphorylase / adenosine deaminase: pgeF (E3Z27_24105).
Step 5: Inosine <=> Hypoxanthine. Inosine + Orthophosphate <=> Hypoxanthine + alpha-D-Ribose 1-phosphate (R01863, EC 2.4.2.1). Catalysed by purine-nucleoside/S-methyl-5'-thioadenosine phosphorylase / adenosine deaminase: pgeF; purine/pyrimidine-nucleoside phosphorylase: E3Z27_08845.
Step 6: Hypoxanthine <=> Xanthine. Hypoxanthine + NAD+ + H2O <=> Xanthine + NADH + H+ (R01768, EC 1.17.1.4). Catalysed by xanthine dehydrogenase YagR molybdenum-binding subunit: E3Z27_24400; xanthine dehydrogenase YagS FAD-binding subunit: E3Z27_24405; xanthine dehydrogenase small subunit: xdhA (E3Z27_09045); xanthine dehydrogenase large subunit: xdhB (E3Z27_09040); xanthine dehydrogenase YagT iron-sulfur-binding subunit: E3Z27_24410.
Step 7: Xanthine <=> Urate. Xanthine + NAD+ + H2O <=> Urate + NADH + H+ (R02103, EC 1.17.1.4). Catalysed by xanthine dehydrogenase YagR molybdenum-binding subunit: E3Z27_24400; xanthine dehydrogenase YagS FAD-binding subunit: E3Z27_24405; xanthine dehydrogenase small subunit: xdhA; xanthine dehydrogenase large subunit: xdhB; xanthine dehydrogenase YagT iron-sulfur-binding subunit: E3Z27_24410.

Guanine ribonucleotide biosynthesis, IMP => GDP,GTP (module M00050, complete in this genome):
Step 1: IMP <=> Xanthosine 5'-phosphate. IMP + NAD+ + H2O <=> Xanthosine 5'-phosphate + NADH + H+ (R01130, EC 1.1.1.205). Catalysed by IMP dehydrogenase: guaB (E3Z27_05040).
Step 2: Xanthosine 5'-phosphate <=> GMP. ATP + Xanthosine 5'-phosphate + Ammonia <=> AMP + Diphosphate + GMP (R01230, EC 6.3.5.2). Catalysed by GMP synthase (glutamine-hydrolysing): guaA (E3Z27_05045). Alternatively: ATP + Xanthosine 5'-phosphate + L-Glutamine + H2O <=> AMP + Diphosphate + GMP + L-Glutamate (R01231, EC 6.3.5.2). Catalysed by GMP synthase (glutamine-hydrolysing): guaA.
Step 3: GMP <=> GDP. ATP + GMP <=> ADP + GDP (R00332, EC 2.7.4.8). Catalysed by guanylate kinase: E3Z27_27540.
Step 4: GDP <=> GTP. ATP + GDP <=> ADP + GTP (R00330, EC 2.7.4.6). Catalysed by nucleoside-diphosphate kinase: E3Z27_04955.

Tyrosine degradation, tyrosine => homogentisate (module M00044, complete in this genome):
Step 1: L-Tyrosine <=> 3-(4-Hydroxyphenyl)pyruvate. L-Tyrosine + 2-Oxoglutarate <=> 3-(4-Hydroxyphenyl)pyruvate + L-Glutamate (R00734, EC 2.6.1.1, 2.6.1.57, 2.6.1.9). Catalysed by aspartate aminotransferase: E3Z27_07725; histidinol-phosphate aminotransferase: E3Z27_04300, E3Z27_08260, E3Z27_11345; aromatic-amino-acid transaminase: E3Z27_18990.
Step 2: 3-(4-Hydroxyphenyl)pyruvate <=> Homogentisate. 3-(4-Hydroxyphenyl)pyruvate + Oxygen <=> Homogentisate + CO2 (R02521, EC 1.13.11.27). Catalysed by 4-hydroxyphenylpyruvate dioxygenase: hppD (E3Z27_16935).
Step 3: Homogentisate <=> 4-Maleylacetoacetate. Homogentisate + Oxygen <=> 4-Maleylacetoacetate (R02519, EC 1.13.11.5). Catalysed by homogentisate 1,2-dioxygenase: E3Z27_04480.
Step 4: 4-Maleylacetoacetate <=> 4-Fumarylacetoacetate (R03181, EC 5.2.1.2). Catalysed by maleylacetoacetate isomerase: maiA (E3Z27_04490).
Step 5: 4-Fumarylacetoacetate <=> Acetoacetate + Fumarate. Acetoacetate + Fumarate <=> 4-Fumarylacetoacetate + H2O (R01364, EC 3.7.1.2). Catalysed by fumarylacetoacetase: fahA (E3Z27_04485).

Histidine degradation, histidine => N-formiminoglutamate => glutamate (module M00045, complete in this genome):
Step 1: L-Histidine <=> Urocanate. L-Histidine <=> Urocanate + Ammonia (R01168, EC 4.3.1.3). Catalysed by histidine ammonia-lyase: hutH (E3Z27_01845), hutH (E3Z27_01850), E3Z27_02225, hutH (E3Z27_11310).
Step 2: Urocanate <=> 4-Imidazolone-5-propanoate. 4-Imidazolone-5-propanoate <=> Urocanate + H2O (R02914, EC 4.2.1.49). Catalysed by urocanate hydratase: hutU (E3Z27_01820), hutU (E3Z27_11315).
Step 3: 4-Imidazolone-5-propanoate <=> N-Formimino-L-glutamate. 4-Imidazolone-5-propanoate + H2O <=> N-Formimino-L-glutamate (R02288, EC 3.5.2.7). Catalysed by imidazolonepropionase: E3Z27_01855.
Step 4: N-Formimino-L-glutamate <=> N-Formyl-L-glutamate. N-Formimino-L-glutamate + H2O <=> N-Formyl-L-glutamate + Ammonia (R02286, EC 3.5.3.13). Catalysed by formimidoylglutamate deiminase: E3Z27_01805.
Step 5: N-Formyl-L-glutamate <=> L-Glutamate. N-Formyl-L-glutamate + H2O <=> Formate + L-Glutamate (R00525, EC 3.5.1.68). Catalysed by N-formylglutamate deformylase: hutG (E3Z27_01860).

Pentose phosphate pathway, oxidative phase, glucose-6P => ribulose-5P (module M00006, complete in this genome):
Step 1: beta-D-Glucose 6-phosphate <=> D-Glucono-1,5-lactone 6-phosphate. beta-D-Glucose 6-phosphate + NADP+ <=> D-Glucono-1,5-lactone 6-phosphate + NADPH + H+ (R02736, EC 1.1.1.363, 1.1.1.49). Catalysed by glucose-6-phosphate 1-dehydrogenase: zwf (E3Z27_06455), E3Z27_13405. Alternatively: beta-D-Glucose 6-phosphate + NAD+ <=> D-Glucono-1,5-lactone 6-phosphate + NADH + H+ (R10907, EC 1.1.1.363). Catalysed by glucose-6-phosphate 1-dehydrogenase: zwf, E3Z27_13405.
Step 2: D-Glucono-1,5-lactone 6-phosphate <=> 6-Phospho-D-gluconate. D-Glucono-1,5-lactone 6-phosphate + H2O <=> 6-Phospho-D-gluconate (R02035, EC 3.1.1.31). Catalysed by 6-phosphogluconolactonase: pgl (E3Z27_06460); 6-phosphogluconolactonase: E3Z27_12795.
Step 3: 6-Phospho-D-gluconate <=> D-Ribulose 5-phosphate. 6-Phospho-D-gluconate + NADP+ <=> D-Ribulose 5-phosphate + CO2 + NADPH + H+ (R01528, EC 1.1.1.44). Catalysed by 6-phosphogluconate dehydrogenase: gnd (E3Z27_13400). Alternatively: 6-Phospho-D-gluconate + NAD+ <=> D-Ribulose 5-phosphate + CO2 + NADH + H+ (R10221, EC 1.1.1.343). Catalysed by 6-phosphogluconate dehydrogenase: gnd.

NAD biosynthesis, aspartate => quinolinate => NAD (module M00115, complete in this genome):
Step 1: L-Aspartate <=> Iminoaspartate. L-Aspartate + Oxygen <=> Iminoaspartate + Hydrogen peroxide (R00481, EC 1.4.3.16). Catalysed by L-aspartate oxidase: nadB (E3Z27_06990).
Step 2: Iminoaspartate <=> Quinolinate. Quinolinate + 2 H2O + Orthophosphate <=> Iminoaspartate + Glycerone phosphate (R04292, EC 2.5.1.72). Catalysed by quinolinate synthase: nadA (E3Z27_22235).
Step 3: Quinolinate <=> Nicotinate D-ribonucleotide. Nicotinate D-ribonucleotide + Diphosphate + CO2 <=> Quinolinate + 5-Phospho-alpha-D-ribose 1-diphosphate (R03348, EC 2.4.2.19). Catalysed by nicotinate-nucleotide pyrophosphorylase (carboxylating): E3Z27_03885.
Step 4: Nicotinate D-ribonucleotide <=> Deamino-NAD+. ATP + Nicotinate D-ribonucleotide <=> Diphosphate + Deamino-NAD+ (R03005, EC 2.7.7.18). Catalysed by nicotinate-nucleotide adenylyltransferase: E3Z27_28285.
Step 5: Deamino-NAD+ <=> NAD+. ATP + Deamino-NAD+ + Ammonia <=> AMP + Diphosphate + NAD+ (R00189, EC 6.3.1.5). Catalysed by NAD+ synthase: nadE (E3Z27_02800), nadE (E3Z27_28270).

Pantothenate biosynthesis, valine/L-aspartate => pantothenate (module M00119, complete in this genome):
Step 1: L-Valine <=> 3-Methyl-2-oxobutanoic acid. Reaction R01214 (E3Z27_16800), as in step 5 of module M00019.
Step 2: 3-Methyl-2-oxobutanoic acid <=> 2-Dehydropantoate. 5,10-Methylenetetrahydrofolate + 3-Methyl-2-oxobutanoic acid + H2O <=> Tetrahydrofolate + 2-Dehydropantoate (R01226, EC 2.1.2.11). Catalysed by 3-methyl-2-oxobutanoate hydroxymethyltransferase: panB (E3Z27_23975).
Step 3: 2-Dehydropantoate <=> (R)-Pantoate. (R)-Pantoate + NADP+ <=> 2-Dehydropantoate + NADPH + H+ (R02472, EC 1.1.1.169). Catalysed by 2-dehydropantoate 2-reductase: E3Z27_08590, E3Z27_22425.
Step 4: New starting compound: L-Aspartate <=> beta-Alanine. L-Aspartate <=> beta-Alanine + CO2 (R00489, EC 4.1.1.11). Catalysed by aspartate 1-decarboxylase: E3Z27_23985.
Step 5: (R)-Pantoate + beta-Alanine <=> Pantothenate. ATP + (R)-Pantoate + beta-Alanine <=> AMP + Diphosphate + Pantothenate (R02473, EC 6.3.2.1). Catalysed by pantoate--beta-alanine ligase: E3Z27_23980.

Coenzyme A biosynthesis, pantothenate => CoA (module M00120, complete in this genome):
Step 1: Pantothenate <=> D-4'-Phosphopantothenate. ATP + Pantothenate <=> ADP + D-4'-Phosphopantothenate (R03018, EC 2.7.1.33). Catalysed by type III pantothenate kinase: E3Z27_25490.
Step 2: D-4'-Phosphopantothenate <=> (R)-4'-Phosphopantothenoyl-L-cysteine. CTP + D-4'-Phosphopantothenate + L-Cysteine <=> CMP + Diphosphate + (R)-4'-Phosphopantothenoyl-L-cysteine (R04231, EC 6.3.2.5). Catalysed by phosphopantothenoylcysteine decarboxylase / phosphopantothenate---cysteine ligase: coaBC (E3Z27_27495).
Step 3: (R)-4'-Phosphopantothenoyl-L-cysteine <=> Pantetheine 4'-phosphate. (R)-4'-Phosphopantothenoyl-L-cysteine <=> Pantetheine 4'-phosphate + CO2 (R03269, EC 4.1.1.36). Catalysed by phosphopantothenoylcysteine decarboxylase / phosphopantothenate---cysteine ligase: coaBC.
Step 4: Pantetheine 4'-phosphate <=> Dephospho-CoA. ATP + Pantetheine 4'-phosphate <=> Diphosphate + Dephospho-CoA (R03035, EC 2.7.7.3). Catalysed by pantetheine-phosphate adenylyltransferase: coaD (E3Z27_26740).
Step 5: Dephospho-CoA <=> CoA. ATP + Dephospho-CoA <=> ADP + CoA (R00130, EC 2.7.1.24). Catalysed by dephospho-CoA kinase: E3Z27_24040.

Biotin biosynthesis, pimeloyl-ACP/CoA => biotin (module M00123, complete in this genome):
Step 1: Pimeloyl-[acyl-carrier protein] <=> 8-Amino-7-oxononanoate. Pimeloyl-[acyl-carrier protein] + L-Alanine <=> 8-Amino-7-oxononanoate + Acyl-carrier protein + CO2 (R10124, EC 2.3.1.47). Catalysed by 8-amino-7-oxononanoate synthase: bioF (E3Z27_25900).
Step 2: New starting compound: Pimeloyl-CoA <=> 8-Amino-7-oxononanoate. Pimeloyl-CoA + L-Alanine <=> 8-Amino-7-oxononanoate + CoA + CO2 (R03210, EC 2.3.1.47). Catalysed by 8-amino-7-oxononanoate synthase: bioF.
Step 3: 8-Amino-7-oxononanoate <=> 7,8-Diaminononanoate. S-Adenosyl-L-methionine + 8-Amino-7-oxononanoate <=> S-Adenosyl-4-methylthio-2-oxobutanoate + 7,8-Diaminononanoate (R03231, EC 2.6.1.62). Catalysed by adenosylmethionine---8-amino-7-oxononanoate aminotransferase: E3Z27_26435.
Step 4: 7,8-Diaminononanoate <=> Dethiobiotin. ATP + 7,8-Diaminononanoate + CO2 <=> ADP + Orthophosphate + Dethiobiotin (R03182, EC 6.3.3.3). Catalysed by dethiobiotin synthetase: bioD (E3Z27_25885).
Step 5: Dethiobiotin <=> Biotin. Dethiobiotin + Sulfur donor + 2 S-Adenosyl-L-methionine + 2 e- + 2 H+ <=> Biotin + 2 L-Methionine + 2 5'-Deoxyadenosine (R01078, EC 2.8.1.6). Catalysed by biotin synthase: bioB (E3Z27_25905).

Homoprotocatechuate degradation, homoprotocatechuate => 2-oxohept-3-enedioate (module M00533, complete in this genome):
Step 1: 3,4-Dihydroxyphenylacetate <=> 2-Hydroxy-5-carboxymethylmuconate semialdehyde. 3,4-Dihydroxyphenylacetate + Oxygen <=> 2-Hydroxy-5-carboxymethylmuconate semialdehyde (R03303, EC 1.13.11.15). Catalysed by 3,4-dihydroxyphenylacetate 2,3-dioxygenase: hpaD (E3Z27_12220).
Step 2: 2-Hydroxy-5-carboxymethylmuconate semialdehyde <=> 5-Carboxymethyl-2-hydroxymuconate. 2-Hydroxy-5-carboxymethylmuconate semialdehyde + NAD+ + H2O <=> 5-Carboxymethyl-2-hydroxymuconate + NADH + H+ (R04418, EC 1.2.1.60). Catalysed by 5-carboxymethyl-2-hydroxymuconic-semialdehyde dehydrogenase: hpaE (E3Z27_12225).
Step 3: 5-Carboxymethyl-2-hydroxymuconate <=> 5-Carboxy-2-oxohept-3-enedioate (R04379, EC 5.3.3.10). Catalysed by 5-carboxymethyl-2-hydroxymuconate isomerase: E3Z27_07095, E3Z27_12215.
Step 4: 5-Carboxy-2-oxohept-3-enedioate <=> 2-Hydroxyhepta-2,4-dienedioate. 5-Carboxy-2-oxohept-3-enedioate <=> 2-Hydroxyhepta-2,4-dienedioate + CO2 (R04380, EC 4.1.1.68). Catalysed by 5-oxopent-3-ene-1,2,5-tricarboxylate decarboxylase / 2-hydroxyhepta-2,4-diene-1,7-dioate isomerase: E3Z27_12230, E3Z27_12235.
Step 5: 2-Hydroxyhepta-2,4-dienedioate <=> 2-Oxohept-3-enedioate. 2-Oxohept-3-enedioate <=> 2-Hydroxyhepta-2,4-dienedioate (R04134, EC 5.3.3.-). Catalysed by 5-oxopent-3-ene-1,2,5-tricarboxylate decarboxylase / 2-hydroxyhepta-2,4-diene-1,7-dioate isomerase: E3Z27_12230, E3Z27_12235.

Galactonate degradation, De Ley-Doudoroff pathway, galactonate => glycerate-3P (module M00552, complete in this genome):
Step 1: D-Galactonate <=> 2-Dehydro-3-deoxy-D-galactonate. D-Galactonate <=> 2-Dehydro-3-deoxy-D-galactonate + H2O (R03033, EC 4.2.1.6). Catalysed by galactonate dehydratase: dgoD (E3Z27_19575).
Step 2: 2-Dehydro-3-deoxy-D-galactonate <=> 2-Dehydro-3-deoxy-6-phospho-D-galactonate. ATP + 2-Dehydro-3-deoxy-D-galactonate <=> ADP + 2-Dehydro-3-deoxy-6-phospho-D-galactonate (R03387, EC 2.7.1.58). Catalysed by 2-dehydro-3-deoxygalactonokinase: E3Z27_19585.
Step 3: 2-Dehydro-3-deoxy-6-phospho-D-galactonate <=> D-Glyceraldehyde 3-phosphate. 2-Dehydro-3-deoxy-6-phospho-D-galactonate <=> Pyruvate + D-Glyceraldehyde 3-phosphate (R01064, EC 4.1.2.21). Catalysed by 2-dehydro-3-deoxyphosphogalactonate aldolase: E3Z27_19580.
Step 4: D-Glyceraldehyde 3-phosphate <=> 3-Phospho-D-glyceroyl phosphate. Reaction R01061 (gap, E3Z27_09365), as in step 5 of module M00003.
Step 5: 3-Phospho-D-glyceroyl phosphate <=> 3-Phospho-D-glycerate. Reaction R01512 (pgk), as in step 4 of module M00003.

Nicotine degradation, pyrrolidine pathway, nicotine => succinate semialdehyde (module M00811, complete in this genome):
Step 1: (R,S)-Nicotine <=> N-Methylmyosmine. Nicotine + 2 Ferricytochrome c <=> N-Methylmyosmine + 2 Ferrocytochrome c + 2 H+ (R11175, EC 1.4.2.2). Catalysed by nicotine dehydrogenase: E3Z27_20810.
Step 2: N-Methylmyosmine <=> Pseudooxynicotine. N-Methylmyosmine + H2O <=> Pseudooxynicotine (R11176). Non-enzymatic.
Step 3: Pseudooxynicotine <=> 4-Oxo-1-(3-pyridyl)-1-butanone. Pseudooxynicotine + H2O + 2 Ferricytochrome c <=> 4-Oxo-1-(3-pyridyl)-1-butanone + Methylamine + 2 Ferrocytochrome c + 2 H+ (R10103, EC 1.4.2.3). Catalysed by pseudooxynicotine dehydrogenase: E3Z27_20800.
Step 4: 4-Oxo-1-(3-pyridyl)-1-butanone <=> 3-Succinoylpyridine. 4-Oxo-1-(3-pyridyl)-1-butanone + NADP+ + H2O <=> 3-Succinoylpyridine + NADPH + H+ (R10105, EC 1.2.1.83). Catalysed by 3-succinoylsemialdehyde-pyridine dehydrogenase: E3Z27_20795.
Step 5: 3-Succinoylpyridine <=> 6-Hydroxy-3-succinoylpyridine. 3-Succinoylpyridine + H2O + Acceptor <=> 6-Hydroxy-3-succinoylpyridine + Reduced acceptor (R11179, EC 1.5.99.-). Catalysed by 3-succinoylpyridine monooxygenase subunit A: E3Z27_20790; 3-succinoylpyridine monooxygenase subunit C: E3Z27_20780.
Step 6: 6-Hydroxy-3-succinoylpyridine <=> 2,5-Dihydroxypyridine + Succinate semialdehyde. 6-Hydroxy-3-succinoylpyridine + 2 NADH + 2 H+ + Oxygen <=> 2,5-Dihydroxypyridine + Succinate semialdehyde + 2 NAD+ + H2O (R09472, EC 1.14.13.163). Catalysed by 6-hydroxy-3-succinoylpyridine 3-monooxygenase: hspB (E3Z27_20725).

Molybdenum cofactor biosynthesis, GTP => molybdenum cofactor (module M00880, complete in this genome):
Step 1: GTP <=> (8S)-3',8-Cyclo-7,8-dihydroguanosine 5'-triphosphate. GTP + S-Adenosyl-L-methionine + Reduced acceptor <=> (8S)-3',8-Cyclo-7,8-dihydroguanosine 5'-triphosphate + 5'-Deoxyadenosine + L-Methionine + Acceptor (R09394, EC 4.1.99.22). Catalysed by GTP 3',8-cyclase: moaA (E3Z27_15720), E3Z27_19650, E3Z27_20735.
Step 2: (8S)-3',8-Cyclo-7,8-dihydroguanosine 5'-triphosphate <=> Precursor Z. (8S)-3',8-Cyclo-7,8-dihydroguanosine 5'-triphosphate + H2O <=> Precursor Z + Diphosphate (R11372, EC 4.6.1.17). Catalysed by cyclic pyranopterin monophosphate synthase: moaC (E3Z27_23095).
Step 3: Precursor Z <=> Molybdopterin. Precursor Z + 2 Thiocarboxy-[sulfur-carrier protein] <=> Molybdopterin + 2 Sulfur-carrier protein (R09395, EC 2.8.1.12). Catalysed by molybdopterin synthase catalytic subunit: moaE (E3Z27_23085).
Step 4: Molybdopterin <=> Adenylated molybdopterin. ATP + Molybdopterin <=> Diphosphate + Adenylated molybdopterin (R09726, EC 2.7.7.75). Catalysed by molybdopterin adenylyltransferase: moaB (E3Z27_08800), moaB (E3Z27_15800).
Step 5: Adenylated molybdopterin <=> Molybdoenzyme molybdenum cofactor. Adenylated molybdopterin + Molybdate <=> Molybdoenzyme molybdenum cofactor + AMP + H2O (R09735, EC 2.10.1.1). Catalysed by molybdopterin molybdotransferase: E3Z27_08805, E3Z27_15795.

Entner-Doudoroff pathway, glucose-6P => glyceraldehyde-3P + pyruvate (module M00008, complete in this genome):
Step 1: beta-D-Glucose 6-phosphate <=> D-Glucono-1,5-lactone 6-phosphate. Reaction R02736 (zwf, E3Z27_13405), as in step 1 of module M00006.
Step 2: D-Glucono-1,5-lactone 6-phosphate <=> 6-Phospho-D-gluconate. Reaction R02035 (pgl, E3Z27_12795), as in step 2 of module M00006.
Step 3: 6-Phospho-D-gluconate <=> 2-Dehydro-3-deoxy-6-phospho-D-gluconate. 6-Phospho-D-gluconate <=> 2-Dehydro-3-deoxy-6-phospho-D-gluconate + H2O (R02036, EC 4.2.1.12). Catalysed by phosphogluconate dehydratase: E3Z27_06395.
Step 4: 2-Dehydro-3-deoxy-6-phospho-D-gluconate <=> D-Glyceraldehyde 3-phosphate + Pyruvate (R05605, EC 4.1.2.14). Catalysed by 2-dehydro-3-deoxyphosphogluconate aldolase / (4S)-4-hydroxy-2-oxoglutarate aldolase: eda (E3Z27_06465).

Assimilatory sulfate reduction, sulfate => H2S (module M00176, complete in this genome):
Step 1: Sulfate <=> Adenylyl sulfate. ATP + Sulfate <=> Diphosphate + Adenylyl sulfate (R00529, EC 2.7.7.4). Catalysed by bifunctional enzyme CysN/CysC: cysN (E3Z27_04335); sulfate adenylyltransferase subunit 2: cysD (E3Z27_04325).
Step 2: Adenylyl sulfate <=> 3'-Phosphoadenylyl sulfate. ATP + Adenylyl sulfate <=> ADP + 3'-Phosphoadenylyl sulfate (R00509, EC 2.7.1.25). Catalysed by adenylylsulfate kinase: cysC (E3Z27_02465); bifunctional enzyme CysN/CysC: cysN.
Step 3: 3'-Phosphoadenylyl sulfate <=> Sulfite. Thioredoxin + 3'-Phosphoadenylyl sulfate <=> Thioredoxin disulfide + Sulfite + Adenosine 3',5'-bisphosphate (R02021, EC 1.8.4.8). Catalysed by phosphoadenosine phosphosulfate reductase: E3Z27_19305.
Step 4: Sulfite <=> Hydrogen sulfide. Hydrogen sulfide + 3 NADP+ + 3 H2O <=> Sulfite + 3 NADPH + 3 H+ (R00858, EC 1.8.1.2). Catalysed by sulfite reductase (NADPH) flavoprotein alpha-component: E3Z27_03940; sulfite reductase (NADPH) hemoprotein beta-component: E3Z27_10535.

Glycine cleavage system (module M00621, complete in this genome):
Step 1: Glycine + Lipoylprotein <=> [Protein]-S8-aminomethyldihydrolipoyllysine + CO2 (R03425, EC 1.4.4.2). Catalysed by glycine cleavage system P protein (glycine dehydrogenase): gcvP (E3Z27_22210).
Step 2: [Protein]-S8-aminomethyldihydrolipoyllysine + Tetrahydrofolate <=> Dihydrolipoylprotein + 5,10-Methylenetetrahydrofolate + Ammonia (R04125, EC 2.1.2.10). Catalysed by glycine cleavage system T protein (aminomethyltransferase): gcvT (E3Z27_22220), gcvT (E3Z27_26990).
Step 3: Dihydrolipoylprotein <=> Lipoylprotein. Dihydrolipoylprotein + NAD+ <=> Lipoylprotein + NADH + H+ (R03815, EC 1.8.1.4). Catalysed by dihydrolipoyl dehydrogenase: lpdA.
Step 4: From the substrate of step 2: Glycine + Tetrahydrofolate <=> Ammonia + 5,10-Methylenetetrahydrofolate. Glycine + Tetrahydrofolate + NAD+ <=> 5,10-Methylenetetrahydrofolate + Ammonia + CO2 + NADH + H+ (R01221, EC 1.4.1.27). Catalysed by glycine cleavage system P protein (glycine dehydrogenase): gcvP; dihydrolipoyl dehydrogenase: lpdA; glycine cleavage system T protein (aminomethyltransferase): gcvT; glycine cleavage system H protein: gcvH (E3Z27_22205), gcvH (E3Z27_26985).

Leucine biosynthesis, 2-oxoisovalerate => 2-oxoisocaproate (module M00432, complete in this genome):
Step 1: 3-Methyl-2-oxobutanoic acid + Acetyl-CoA <=> alpha-Isopropylmalate. alpha-Isopropylmalate + CoA <=> Acetyl-CoA + 3-Methyl-2-oxobutanoic acid + H2O (R01213, EC 2.3.3.13). Catalysed by 2-isopropylmalate synthase: leuA (E3Z27_05015).
Step 2: alpha-Isopropylmalate => (2R,3S)-3-Isopropylmalate. alpha-Isopropylmalate <=> 2-Isopropylmaleate + H2O (R03968, EC 4.2.1.33). Catalysed by 3-isopropylmalate/(R)-2-methylmalate dehydratase large subunit: leuC (E3Z27_11045), leuC (E3Z27_11490), leuC (E3Z27_18920); 3-isopropylmalate/(R)-2-methylmalate dehydratase small subunit: leuD (E3Z27_11040), leuD (E3Z27_11495), leuD (E3Z27_18915). Then: (2R,3S)-3-Isopropylmalate <=> 2-Isopropylmaleate + H2O (R04001, EC 4.2.1.33). Catalysed by 3-isopropylmalate/(R)-2-methylmalate dehydratase large subunit: leuC; 3-isopropylmalate/(R)-2-methylmalate dehydratase small subunit: leuD.
Step 3: (2R,3S)-3-Isopropylmalate <=> 4-Methyl-2-oxopentanoate. (2R,3S)-3-Isopropylmalate + NAD+ <=> (2S)-2-Isopropyl-3-oxosuccinate + NADH + H+ (R04426, EC 1.1.1.85). Catalysed by 3-isopropylmalate dehydrogenase: leuB (E3Z27_18905). Then: 4-Methyl-2-oxopentanoate + CO2 <=> (2S)-2-Isopropyl-3-oxosuccinate (R01652). Non-enzymatic.

Fatty acid biosynthesis, initiation (module M00082, complete in this genome):
Step 1: Acetyl-CoA <=> Malonyl-CoA. ATP + Acetyl-CoA + HCO3- <=> ADP + Orthophosphate + Malonyl-CoA (R00742, EC 6.4.1.2). Catalysed by acetyl-CoA carboxylase, biotin carboxylase subunit: accC (E3Z27_03135); acetyl-CoA carboxylase carboxyl transferase subunit alpha: E3Z27_05650; acetyl-CoA carboxylase carboxyl transferase subunit beta: E3Z27_18875; acetyl-CoA carboxylase biotin carboxyl carrier protein: E3Z27_03140.
